One subsystem of AGORA 1.03 Lactobacillus animalis KCTC 3501, a genome-scale metabolic model of Lactobacillus animalis KCTC 3501: 8 reactions and 4 genes.

reaction | equation | compartment | EC | gene rule | PMID
malic enzyme (NAD) | (S)-malate(2-) + Nicotinamide adenine dinucleotide → carbon dioxide + Nicotinamide adenine dinucleotide - reduced + pyruvate | cytosol | 1.1.1.38, 1.1.1.39 | g.3735.peg.175 | -
ITP oxaloacetate carboxy lyase adding ITP phosphoenolpyruvate forming, irreversible | ITP(3-) + Oxaloacetate → carbon dioxide + IDP(3-) + Phosphoenolpyruvate | cytosol | - | g.3735.peg.1243 | -
phosphoenolpyruvate carboxykinase | ATP + Oxaloacetate ⇌ ADP + carbon dioxide + Phosphoenolpyruvate | cytosol | - | 930942.3.peg.66 | -
fumarate reductase | Fumarate + Menaquinol 8 → Menaquinone 8 + Succinate | cytosol | - | g.3735.peg.286 | -
succinate dehydrogenase | Flavin adenine dinucleotide oxidized + Succinate ⇌ Flavin adenine dinucleotide reduced + Fumarate | cytosol | 1.3.5.1 | g.3735.peg.286 | -
fumarate reductase | 2-Demethylmenaquinol 8 + Fumarate → 2-Demethylmenaquinone 8 + Succinate | cytosol | 1.3.99.1 | g.3735.peg.286 | -
succinate dehydrogenase (irreversible) | Ubiquinone-8 + Succinate → Fumarate + Ubiquinol-8 | cytosol | - | g.3735.peg.286 | -
fumarate reductase | Fumarate + Ubiquinol-8 → Ubiquinone-8 + Succinate | cytosol | - | - | -

Subsystem: Citric acid cycle